One subsystem of AGORA2 Bacteroidales nov ERR2221200, a genome-scale metabolic model of Bacteroidales nov ERR2221200, version 2.01: 19 reactions and 25 genes.

reaction | equation | compartment | EC | gene rule | PMID
5-deoxyadenosine nuclosidase | 5-Deoxyadenosine + H2O → 5-deoxyribose + Adenine | cytosol | - | - | -
acetylglutamate kinase | N-acetyl-L-glutamate(2-) + ATP → N-acetyl-L-gamma-glutamyl phosphate(3-) + ADP | cytosol | 2.7.2.8 | ERR2221200.contigs.RAST.CDS.2603 | -
N-acetylornithine carbamoyltransferase | N(2)-acetyl-L-ornithine + Carbamoyl phosphate → N-Acetyl-L-citrulline + phosphate | cytosol | 2.1.3.9 | ERR2221200.contigs.RAST.CDS.547 | -
acetylornithine transaminase | N(2)-acetyl-L-ornithine + 2-Oxoglutarate ⇌ 2-acetamido-5-oxopentanoate + L-glutamate | cytosol | 2.6.1.11 | ERR2221200.contigs.RAST.CDS.2533 | -
glutamate 5-kinase | ATP + L-glutamate → ADP + L-Glutamate 5-phosphate | cytosol | 2.7.2.11 | ERR2221200.contigs.RAST.CDS.2574 | -
Glutamate-5-semialdehyde dehydrogenase, reversible | L-Glutamate 5-phosphate + H+ + NADPH ⇌ L-Glutamate 5-semialdehyde + NADP+ + phosphate | cytosol | 1.2.1.41 | ERR2221200.contigs.RAST.CDS.2576 | -
amidase | 4-Guanidinobutanamide + H2O → 4-Guanidinobutanoate + Ammonium | cytosol | 3.5.1.4 | ERR2221200.contigs.RAST.CDS.1555 | -
amidase | H2O + 2-Phenylacetamide → Ammonium + phenylacetate | cytosol | 3.5.1.4 | ERR2221200.contigs.RAST.CDS.1555 | -
amidase | Acetamide + H2O → Acetate + Ammonium | cytosol | 3.5.1.4 | ERR2221200.contigs.RAST.CDS.1555 | -
amidase | Acrylamide + H2O → acrylate + Ammonium | cytosol | 3.5.1.4 | ERR2221200.contigs.RAST.CDS.1555 | -
arginine decarboxylase | L-arginine + H+ → agmatinium(2+) + CO2 | cytosol | 4.1.1.19 | ERR2221200.contigs.RAST.CDS.1109 | -
Agmantine deiminase | agmatinium(2+) + H2O → N-Carbamoylputrescine + Ammonium | cytosol | 3.5.3.12 | ERR2221200.contigs.RAST.CDS.2776 | -
L-Erythro-4-Hydroxyglutamate:2-Oxoglutarate Aminotransferase | 2-Oxoglutarate + erythro-4-hydroxy-L-glutamate(1-) → 4-hydroxy-2-oxoglutarate(2-) + L-glutamate | cytosol | 2.6.1.1 | ERR2221200.contigs.RAST.CDS.419 or ERR2221200.contigs.RAST.CDS.2554 or ERR2221200.contigs.RAST.CDS.2126 or ERR2221200.contigs.RAST.CDS.650 or ERR2221200.contigs.RAST.CDS.1100 | -
2-dehydro-3-deoxy-phosphogluconate aldolase | 4-hydroxy-2-oxoglutarate(2-) ⇌ glyoxylate + Pyruvate | cytosol | 4.1.2.14 | ERR2221200.contigs.RAST.CDS.2220 and ERR2221200.contigs.RAST.CDS.2220 | -
methylthioadenosine nucleosidase | 5-Methylthioadenosine + H2O → 5-Methylthio-D-ribose + Adenine | cytosol | 3.2.2.16 | ERR2221200.contigs.RAST.CDS.2083 and ERR2221200.contigs.RAST.CDS.2083 | -
ornithine cyclodeaminase | Ornithine → Ammonium + L-proline | cytosol | 4.3.1.12 | ERR2221200.contigs.RAST.CDS.418 or ERR2221200.contigs.RAST.CDS.2125 | -
L-ProlineNADP+ 5-oxidoreductase | NADP+ + L-proline ⇌ 1-Pyrroline-5-carboxylate + 2 H+ + NADPH | cytosol | 1.5.1.2 | ERR2221200.contigs.RAST.CDS.2534 | -
L-ProlineNAD+ 5-Oxidoreductase | NAD+ + L-proline → 1-Pyrroline-5-carboxylate + 2 H+ + NADH | cytosol | 1.5.1.2, 1.5.99.8 | ERR2221200.contigs.RAST.CDS.2534 | -
urease | H2O + 2 H+ + Urea → CO2 + 2 Ammonium | cytosol | 3.5.1.5 | (ERR2221200.contigs.RAST.CDS.2771 and ERR2221200.contigs.RAST.CDS.2772 and ERR2221200.contigs.RAST.CDS.2773) or (ERR2221200.contigs.RAST.CDS.2768 and ERR2221200.contigs.RAST.CDS.2769 and ERR2221200.contigs.RAST.CDS.2767 and ERR2221200.contigs.RAST.CDS.2770) | -

Subsystem: Arginine and proline metabolism